One subsystem of Populus_trichocarpa_SEED_model (dengxiao01/model_contorl), a genome-scale metabolic model of Populus trichocarpa: 3 reactions and 2 genes.
The model file names no subsystems; reactions are grouped by the subsystem or pathway that their identifiers have in BiGG, VMH, KEGG or MetaCyc, so a group may be only a fragment of its pathway.

- NADPH + O2 + H+ + Nonaprenyl-4-hydroxybenzoate → H2O + NADP + 3,4-dihydroxy-5-all-trans-nonaprenylbenzoate in the mitochondria_0. RXN-9278 (EC 1.14.13.-), encoded by Potri.001G051200.1.
- S-Adenosyl-L-methionine + 3,4-dihydroxy-5-all-trans-nonaprenylbenzoate ⇌ S-Adenosyl-homocysteine + H+ + 3-(3,7,11,15,19,23-nonamethyltetracosa-2,6,10,14,18,22-hexaenyl) -4-hydroxy-5-methoxy-benzoic acid in the mitochondria_0. 3-nonaprenyl-4,5-dihydroxybenzoate methyltransferase (EC 2.1.1.114), encoded by Potri.014G093100.1.
- H+ + 3-(3,7,11,15,19,23-nonamethyltetracosa-2,6,10,14,18,22-hexaenyl) -4-hydroxy-5-methoxy-benzoic acid → CO2 + 2-methoxy-6-(all-trans-nonaprenyl)phenol in the mitochondria_0. RXN-9284 (EC 4.1.1.-), encoded by unknown gene.

Subsystem: ubiquinol-9 biosynthesis (eukaryotic)